One subsystem of 2_gapfilling_blastp (AuReMe/MeneVal), a genome-scale metabolic model of an organism or community that the file does not name: 5 reactions and 4 genes.

reaction | equation | compartment | EC | gene rule | PMID
RXN0-5306 | α-L-rhamnopyranose -> β-L-rhamnopyranose | cytosol | - | c4850 | -
L-rhamnose isomerase | β-L-rhamnopyranose <-> keto-L-rhamnulose | cytosol | - | c4852 | -
RXN-15356 | keto-L-rhamnulose -> L-rhamnulofuranose | cytosol | - | - | -
Rhamnulokinase | L-rhamnulofuranose + ATP -> H+ + L-rhamnulose 1-phosphate + ADP | cytosol | - | c4853 | -
Rhamnulose-1-phosphate aldolase | L-rhamnulose 1-phosphate <-> (S)-lactaldehyde + glycerone phosphate | cytosol | - | c4851 | -

Genes: c4852, c4853, c4851, c4850

Subsystem: L-rhamnose degradation I